SRR9206191.asm1 (Gibbons-Lab/2021_microbiome_course_data): Tyrosine, Tryptophan, and Phenylalanine Metabolism
Organism: an organism or community that the file does not name
21 reactions and 28 genes.
The model file names no subsystems; reactions are grouped by the subsystem or pathway that their identifiers have in BiGG, VMH, KEGG or MetaCyc, so a group may be only a fragment of its pathway.

reaction | equation | compartment | EC | gene rule | PMID
DDPA: 3-deoxy-D-arabino-heptulosonate 7-phosphate synthetase | D-Erythrose 4-phosphate + H2O + Phosphoenolpyruvate -> 2-Dehydro-3-deoxy-D-arabino-heptonate 7-phosphate + Phosphate | cytosol | 2.5.1.54 | k141_33_232 | -
DHQS: 3-dehydroquinate synthase | 2-Dehydro-3-deoxy-D-arabino-heptonate 7-phosphate -> 3-Dehydroquinate + Phosphate | cytosol | 4.2.3.4 | k141_87_3 or k141_90_72 | -
DHQTi: 3-dehydroquinate dehydratase, irreversible | 3-Dehydroquinate -> 3-Dehydroshikimate + H2O | cytosol | 4.2.1.10 | k141_108_19 or k141_90_72 or k141_99_16 | -
SHK3Dr: Shikimate dehydrogenase | 3-Dehydroshikimate + H+ + NADPH <-> NADP+ + Shikimate | cytosol | 1.1.1.25, 1.1.1.282 | k141_111_123 or k141_90_72 | -
SHKK: Shikimate kinase | ATP + Shikimate -> ADP + H+ + Shikimate 5-phosphate | cytosol | 2.7.1.71 | k141_110_25 or k141_87_3 or k141_90_72 | -
PSCVT: 3-phosphoshikimate 1-carboxyvinyltransferase | Phosphoenolpyruvate + Shikimate 5-phosphate <-> 5-O-(1-Carboxyvinyl)-3-phosphoshikimate + Phosphate | cytosol | 2.5.1.19 | k141_90_72 | -
CHORS: Chorismate synthase | 5-O-(1-Carboxyvinyl)-3-phosphoshikimate -> Chorismate + Phosphate | cytosol | 4.2.3.5 | k141_32_51 | -
ANS: Anthranilate synthase | Chorismate + L-Glutamine -> Anthranilate + L-Glutamate + H+ + Pyruvate | cytosol | 4.1.3.27 | k141_76_4 or k141_76_5 or (k141_76_4 and k141_76_5) or (k141_76_4 and k141_76_6) | -
ANPRT: Anthranilate phosphoribosyltransferase | Anthranilate + 5-Phospho-alpha-D-ribose 1-diphosphate -> Diphosphate + N-(5-Phospho-D-ribosyl)anthranilate | cytosol | 2.4.2.18 | k141_76_4 or k141_76_5 or k141_76_6 | -
PRAIi: Phosphoribosylanthranilate isomerase (irreversible) | N-(5-Phospho-D-ribosyl)anthranilate -> 1-(2-Carboxyphenylamino)-1-deoxy-D-ribulose 5-phosphate | cytosol | 5.3.1.24 | k141_50_36 or k141_76_7 or k141_76_8 | -
IGPS: Indole-3-glycerol-phosphate synthase | 1-(2-Carboxyphenylamino)-1-deoxy-D-ribulose 5-phosphate + H+ -> C'-(3-Indolyl)-glycerol 3-phosphate + CO2 + H2O | cytosol | 4.1.1.48 | k141_76_5 or k141_76_7 | -
TRPS1: Tryptophan synthase (indoleglycerol phosphate) | C'-(3-Indolyl)-glycerol 3-phosphate + L-Serine -> Glyceraldehyde 3-phosphate + H2O + L-Tryptophan | cytosol | 4.2.1.20 | k141_76_3 or k141_76_9 or (k141_111_4 and k141_76_9) or (k141_76_3 and k141_76_9) or (k141_111_4 and k141_76_3 and k141_76_9) | -
TRPAS2: Tryptophanase (L-tryptophan) | H2O + L-Tryptophan <-> Indole + Ammonium + Pyruvate | cytosol | 4.1.99.1 | k141_50_151 | -
TRPS2: Tryptophan synthase (indole) | Indole + L-Serine -> H2O + L-Tryptophan | cytosol | 4.2.1.122, 4.2.1.20 | k141_111_4 or k141_76_3 or (k141_76_3 and k141_76_9) | -
TRPS3: Tryptophan synthase (indoleglycerol phosphate) | C'-(3-Indolyl)-glycerol 3-phosphate -> Glyceraldehyde 3-phosphate + Indole | cytosol | 4.1.2.8, 4.2.1.20 | k141_76_3 or k141_76_9 or (k141_76_3 and k141_76_9) | -
PHETA1: Phenylalanine transaminase | 2-Oxoglutarate + L-Phenylalanine <-> L-Glutamate + Phenylpyruvate | cytosol | 2.6.1.1, 2.6.1.5, 2.6.1.57, 2.6.1.9 | k141_104_32 or k141_110_43 or k141_33_231 or k141_38_73 or k141_50_135 or k141_51_11 or k141_52_11 or k141_93_62 | -
TYRTA: Tyrosine transaminase | 2-Oxoglutarate + L-Tyrosine <-> 3-(4-Hydroxyphenyl)pyruvate + L-Glutamate | cytosol | 2.6.1.1, 2.6.1.5, 2.6.1.57, 2.6.1.9 | k141_104_32 or k141_110_43 or k141_33_231 or k141_38_73 or k141_50_135 or k141_51_11 or k141_52_11 or k141_93_62 | -
TYRTAi: Tyrosine transaminase  irreversible | 3-(4-Hydroxyphenyl)pyruvate + L-Glutamate -> 2-Oxoglutarate + L-Tyrosine | cytosol | 2.6.1.1, 2.6.1.5, 2.6.1.57, 2.6.1.9 | k141_52_11 or k141_93_62 | -
CHORM: Chorismate mutase | Chorismate -> Prephenate | cytosol | 5.4.99.5 | k141_33_230 or k141_33_232 or k141_33_233 | -
PPND: Prephenate dehydrogenase | NAD+ + Prephenate -> 3-(4-Hydroxyphenyl)pyruvate + CO2 + NADH | cytosol | 1.3.1.12 | k141_33_233 | -
PPNDH: Prephenate dehydratase | H+ + Prephenate -> CO2 + H2O + Phenylpyruvate | cytosol | 4.2.1.51, 4.2.1.91 | k141_33_230 | -